Histidine metabolism - Francisella tularensis subsp. tularensis TI0902
KEGG pathway ftt00340
Organism: Francisella tularensis subsp. tularensis TI0902 (Prokaryotes > Bacteria > other Gammaproteobacteria > Francisella)
Projected from a reference pathway through KEGG orthologs, so not all of it need apply to this organism.
Class: Metabolism > Amino acid metabolism

Reactions
L-Glutamate + L-Cysteine => gamma-L-Glutamyl-L-cysteine. ATP + L-Glutamate + L-Cysteine <=> ADP + Orthophosphate + gamma-L-Glutamyl-L-cysteine (R00894, EC 6.3.2.2). Catalysed by glutamate---cysteine ligase: gshA (FTV_0340).
L-Histidine => Histamine. L-Histidine <=> Histamine + CO2 (R01167, EC 4.1.1.22). Catalysed by histidine decarboxylase: hdc (FTV_0623).
